Amino sugar and nucleotide sugar metabolism in Chlamydomonas reinhardtii
Subsystem of Chlamydomonas_reinhardtii_CC4414_GSMM (pramotec/GSMN_chlamy), a genome-scale metabolic model of Chlamydomonas reinhardtii. It holds 13 reactions and 16 genes.

- UDP-D-xylose <-> UDP-L-arabinose in the cytosol. UDP-L-arabinose 4-epimerase (EC 5.1.3.5), encoded by g5566.t1. Included by getModelFromHomology
- H2O + UDP-L-arabinose -> L-Arabinose + H+ + UDP in the cytosol. UDP-L-arabinose degradation, no gene assigned. additional rxns from iCre1355 model
- L-Arabinose + ATP -> beta-L-Arabinose 1-phosphate + ADP + H+ in the cytosol. ATP:L-arabinose 1-phosphotransferase (EC 2.7.1.46), encoded by g5103.t1. Included by getModelFromHomology
- beta-L-Arabinose 1-phosphate + H+ + UDP -> Phosphate + UDP-L-arabinose in the cytosol. UTP:UTP-monosaccharide-1-phosphate uridylyltransferase (EC 2.7.7.37), encoded by g17124.t1 or g17781.t1 or g6622.t1 or g13282.t1 or g7156.t1. Included by getModelFromHomology
- H2O + 2 NAD+ + UDP-galactose -> 3 H+ + 2 NADH + UDP-D-galacturonate in the cytosol. UDP-D-galactose:NAD+ 6-oxidoreductase (EC 1.1.1.-), encoded by g8327.t1. Included by getModelFromHomology
- Acetyl-CoA + D-Glucosamine 6-phosphate -> N-Acetyl-D-glucosamine 6-phosphate + CoA + H+ in the cytosol. acetyl-CoA:D-glucosamine-6-phosphate N-acetyltransferase (EC 2.3.1.4), no gene assigned. additional rxns from iCre1355 model
- N-Acetyl-D-glucosamine 6-phosphate <-> N-Acetyl-D-glucosamine 1-phosphate in the cytosol. N-Acetyl-D-glucosamine 1-phosphate 1,6-phosphomutase (EC 5.4.2.3), encoded by g10086.t1. Included by getModelFromHomology
- N-Acetyl-D-glucosamine 1-phosphate + H+ + UTP <-> Diphosphate + UDP-N-acetyl-D-glucosamine in the cytosol. UTP:N-acetyl-alpha-D-glucosamine-1-phosphate uridylyltransferase (EC 2.7.7.23), encoded by g17124.t1 or g17781.t1 or g6622.t1 or g13282.t1 or g7156.t1. Included by getModelFromHomology
- D-Glucosamine 6-phosphate + H2O <-> beta-D-Fructose 6-phosphate + Ammonium in the cytosol. D-glucosamine-6-phosphate aminohydrolase (ketol isomerizing) (EC 3.5.99.6), encoded by g1158.t1 or g17494.t1. Included by getModelFromHomology
- beta-D-Fructose 6-phosphate + L-Glutamine -> D-Glucosamine 6-phosphate + L-Glutamate in the cytosol. L-glutamine:D-fructose-6-phosphate isomerase (deaminating) (EC 2.6.1.16), encoded by g12735.t1 or g9745.t1. Included by getModelFromHomology
- gdpmann + h2o -> gmp + 2 h + man1p in the cytosol. GDP-mannose phyrophosphatase (EC 3.6.1.-, 3.6.1.21), encoded by g12701.t1.
- gtp + h + man1p -> gdpmann + ppi in the cytosol. Mannose 1 phosphate guanylyltransferase (EC 2.7.7.13), encoded by g2300.t1 or g385.t1.
- gdp + h + man1p -> gdpmann + pi in the cytosol. Mannose-1-phosphate guanylyltransferase (GDP) (EC 2.7.7.22), encoded by g2300.t1.

Genes: g5103.t1, g10086.t1, g1158.t1, g17494.t1, g12701.t1, g12735.t1, g9745.t1, g2300.t1, g385.t1, g5566.t1, g17124.t1, g17781.t1, g6622.t1, g13282.t1, g7156.t1, g8327.t1